A KEGG organism pathway
Organism: Staphylococcus aureus subsp. aureus Mu3 (MRSA/hetero-VISA) (Prokaryotes > Bacteria > Bacilli > Staphylococcus)
Genes are placed on KEGG's reference pathway by orthology. The organism may not use every step.

## Reactions
7-Methyl-3-oxo-6-octenoyl-CoA => 5-Methylhex-4-enoyl-CoA. 7-Methyl-3-oxo-6-octenoyl-CoA + CoA <=> 5-Methylhex-4-enoyl-CoA + Acetyl-CoA (R08091, EC 2.3.1.16). Catalysed by acetyl-CoA acyltransferase: SAHV_0230.
5-Methyl-3-oxo-4-hexenoyl-CoA => 3-Methylcrotonyl-CoA. 5-Methyl-3-oxo-4-hexenoyl-CoA + CoA <=> 3-Methylcrotonyl-CoA + Acetyl-CoA (R08095, EC 2.3.1.16). Catalysed by acetyl-CoA acyltransferase: SAHV_0230.

Name of this pathway: Pinene, camphor and geraniol degradation - Staphylococcus aureus subsp. aureus Mu3 (MRSA/hetero-VISA)
KEGG pathway saw00907
Class: Metabolism > Metabolism of terpenoids and polyketides
